Path2Models BMID000000142841: Glycolysis / Gluconeogenesis
Organism: Mycobacterium canettii CIPT 140070010
37 reactions and 42 genes.
The model assigns no subsystems; reactions are grouped by the KEGG pathway of their KEGG reaction, so a group may be only a fragment of its pathway. Arrows are two-way because the pipeline did not curate directions.

1. D-fructose-1,6-bisphosphate D-glyceraldehyde-3-phosphate-lyase (glycerone-phosphate-forming), EC 4.1.2.13
   D-fructofuranose 1,6-bisphosphate(4-) <-> D-glyceraldehyde 3-phosphate + glycerone phosphate  (intracellular)
   Genes: BN42_20090

2. D-glyceraldehyde-3-phosphate:NAD+ oxidoreductase (phosphorylating), EC 1.2.1.12, 1.2.1.13, 1.2.1.59
   H(+) + NADH(2-) + 3-phosphonato-D-glyceroyl phosphate(4-) <-> D-glyceraldehyde 3-phosphate + NAD(+) + phosphate  (intracellular)
   Genes: BN42_21350

3. D-glyceraldehyde-3-phosphate aldose-ketose-isomerase, EC 5.3.1.1
   glycerone phosphate <-> D-glyceraldehyde 3-phosphate  (intracellular)
   Genes: BN42_21352

4. D-glyceraldehyde-3-phosphate:NADP+ oxidoreductase (phosphorylating), EC 1.2.1.13, 1.2.1.59
   H(+) + 3-phosphonato-D-glyceroyl phosphate(4-) + NADPH <-> NADP(+) + D-glyceraldehyde 3-phosphate + phosphate  (intracellular)
   Genes: BN42_21350

5. Ethanol:NADP+ oxidoreductase, EC 1.1.1.1, 1.1.1.184, 1.1.1.191, 1.1.1.2, 1.1.1.21, 1.1.1.215, 1.1.1.263, 1.1.1.265, 1.1.1.283, 1.1.1.71, 1.1.1.72, 1.1.1.79, 1.1.1.91
   H(+) + NADPH + acetaldehyde <-> ethanol + NADP(+)  (intracellular)
   Genes: BN42_20519 or BN42_30125 or BN42_41103

6. ethanol:NAD+ oxidoreductase, EC 1.1.1.1, 1.1.1.6, 1.1.1.71, 1.1.1.78
   H(+) + NADH(2-) + acetaldehyde <-> ethanol + NAD(+)  (intracellular)
   Genes: BN42_20519 or BN42_30125 or BN42_41103

7. ethanol:cytochrome c oxidoreductase, EC 1.1.2.8
   2 H(+) + 2 ferrocytochrome c + acetaldehyde <-> 2 ferricytochrome c + ethanol  (intracellular)
   Genes: BN42_20519 or BN42_30125 or BN42_41103

8. ethanol:cytochrome c oxidoreductase, EC 1.1.2.7
   2 H(+) + 2 a reduced cytochrome cL + acetaldehyde <-> ethanol + 2 Cytochrome cL  (intracellular)
   Genes: BN42_20519 or BN42_30125 or BN42_41103

9. enzyme N6-(dihydrolipoyl)lysine:NAD+ oxidoreductase, EC 1.8.1.4
   H(+) + NADH(2-) + Enzyme N6-(lipoyl)lysine <-> dihydrolipoylprotein + NAD(+)  (intracellular)
   Genes: BN42_20186 or BN42_20558 or BN42_41361 or BN42_40133 or BN42_40401 or BN42_40402 or BN42_20619 or BN42_40165 or BN42_40450 or BN42_40451 or BN42_40452

10. acetyl-CoA:enzyme N6-(dihydrolipoyl)lysine S-acetyltransferase, EC 2.3.1.12
   dihydrolipoylprotein + acetyl-CoA(4-) <-> CoA + [Dihydrolipoyllysine-residue acetyltransferase] S-acetyldihydrolipoyllysine  (intracellular)
   Genes: BN42_40450 or BN42_20186 or BN42_20558 or BN42_20619 or BN42_40165 or BN42_40451 or BN42_40452 or BN42_41361

11. R03270, EC 1.2.4.1
   H(+) + [Dihydrolipoyllysine-residue acetyltransferase] S-acetyldihydrolipoyllysine + Thiamine diphosphate <-> 2-Hydroxyethyl-ThPP + Enzyme N6-(lipoyl)lysine  (intracellular)
   Genes: BN42_20619 or BN42_40165 or BN42_40451 or BN42_40452 or BN42_20186 or BN42_20558 or BN42_40450 or BN42_41361

12. pyruvate:thiamin diphosphate acetaldehydetransferase (decarboxylating), EC 1.2.4.1, 2.2.1.6, 4.1.1.1
   H(+) + H(+) + pyruvate + Thiamine diphosphate <-> CO(2) + 2-Hydroxyethyl-ThPP  (intracellular)
   Genes: BN42_20619 or BN42_40165 or BN42_40451 or BN42_40452 or BN42_30081 or BN42_41010 or BN42_41011 or BN42_50148 or BN42_80003 or BN42_20186 or BN42_20558 or BN42_40450 or BN42_41361

13. GTP:oxaloacetate carboxy-lyase (adding GTP;phosphoenolpyruvate-forming), EC 4.1.1.32
   H(+) + oxaloacetate + GTP <-> CO(2) + GDP(2-) + phosphoenolpyruvate  (intracellular)
   Genes: BN42_10255

14. ITP:oxaloacetate carboxy-lyase (adding ITP; phosphoenolpyruvate-forming), EC 4.1.1.32, 4.1.1.49
   H(+) + CO(2) + phosphoenolpyruvate + IDP <-> ITP(3-) + oxaloacetate  (intracellular)
   Genes: BN42_10255

15. ATP:oxaloacetate carboxy-lyase (transphosphorylating;phosphoenolpyruvate-forming), EC 4.1.1.49
   CO(2) + ADP + phosphoenolpyruvate <-> ATP + oxaloacetate  (intracellular)
   Genes: BN42_10255

16. pyruvate:ferredoxin 2-oxidoreductase (CoA-acetylating), EC 1.2.7.-, 1.2.7.1
   H(+) + CO(2) + reduced ferredoxin + acetyl-CoA(4-) <-> CoA + oxidized ferredoxin + pyruvate  (intracellular)
   Genes: BN42_20186 or BN42_20558 or BN42_20619 or BN42_40165 or BN42_40450 or BN42_40451 or BN42_40452 or BN42_41361

17. ATP:pyruvate 2-O-phosphotransferase, EC 2.7.1.40
   pyruvate + ATP <-> H(+) + ADP + phosphoenolpyruvate  (intracellular)
   Genes: BN42_21540 or BN42_40393

18. 2-phospho-D-glycerate hydro-lyase (phosphoenolpyruvate-forming), EC 4.2.1.11
   H2O + phosphoenolpyruvate <-> 2-phospho-D-glycerate  (intracellular)
   Genes: BN42_20848

19. 2-Phospho-D-glycerate 2,3-phosphomutase, EC 5.4.2.1, 5.4.2.4
   3-phospho-D-glycerate <-> 2-phospho-D-glycerate  (intracellular)
   Genes: BN42_20216 or BN42_40150 or BN42_40364 or BN42_41259 or BN42_90365

20. (S)-Lactate:NAD+ oxidoreductase, EC 1.1.1.27
   H(+) + NADH(2-) + pyruvate <-> (S)-lactate + NAD(+)  (intracellular)
   Genes: BN42_20449 or BN42_30137

21. ATP:D-fructose-6-phosphate 1-phosphotransferase, EC 2.7.1.11
   H(+) + D-fructofuranose 1,6-bisphosphate(4-) + ADP <-> ATP + beta-D-fructofuranose 6-phosphate(2-)  (intracellular)
   Genes: BN42_30333 or BN42_41018 or BN42_20946

22. D-Fructose-1,6-bisphosphate 1-phosphohydrolase, EC 3.1.3.11
   H2O + D-fructofuranose 1,6-bisphosphate(4-) <-> beta-D-fructofuranose 6-phosphate(2-) + phosphate  (intracellular)
   Genes: BN42_20946 or BN42_30333 or BN42_41018

23. alpha-D-Glucose 6-phosphate ketol-isomerase, EC 5.3.1.9
   beta-D-fructofuranose 6-phosphate(2-) <-> alpha-D-glucose 6-phosphate(2-)  (intracellular)
   Genes: BN42_20759

24. alpha-D-Glucose 1-phosphate 1,6-phosphomutase, EC 5.4.2.10, 5.4.2.2, 5.4.2.5, 5.4.2.6, 5.4.2.8
   alpha-D-glucose 6-phosphate(2-) <-> alpha-D-glucose 1-phosphate(2-)  (intracellular)
   Genes: BN42_41082

25. alpha-D-Glucose 6-phosphate ketol-isomerase, EC 5.1.3.15, 5.3.1.9
   alpha-D-glucose 6-phosphate(2-) <-> beta-D-glucose 6-phosphate(2-)  (intracellular)
   Genes: BN42_20759

26. D-glucose-6-phosphate aldose-ketose-isomerase, EC 5.3.1.9
   beta-D-fructofuranose 6-phosphate(2-) <-> beta-D-glucose 6-phosphate(2-)  (intracellular)
   Genes: BN42_20759

27. ATP:beta-D-glucose 6-phosphotransferase, EC 2.7.1.1, 2.7.1.2
   H(+) + beta-D-glucose 6-phosphate(2-) + ADP <-> beta-D-glucose + ATP  (intracellular)
   Genes: BN42_20394 or BN42_40677

28. Polyphosphate:D-glucose 6-phosphotransferase, EC 2.7.1.63
   beta-D-glucose + an oligophosphate <-> an oligophosphate + beta-D-glucose 6-phosphate(2-)  (intracellular)
   Genes: BN42_40677 or BN42_20394

29. Polyphosphate:D-glucose 6-phosphotransferase, EC 2.7.1.63
   an oligophosphate + alpha-D-glucose <-> an oligophosphate + alpha-D-glucose 6-phosphate(2-)  (intracellular)
   Genes: BN42_40677 or BN42_20394

30. ATP:alpha-D-glucose 6-phosphotransferase, EC 2.7.1.1, 2.7.1.2
   H(+) + alpha-D-glucose 6-phosphate(2-) + ADP <-> ATP + alpha-D-glucose  (intracellular)
   Genes: BN42_20394 or BN42_40677

31. alpha-D-Glucose 6-phosphate phosphohydrolase, EC 3.1.3.9
   H2O + alpha-D-glucose 6-phosphate(2-) <-> phosphate + alpha-D-glucose  (intracellular)
   Genes: BN42_20394 or BN42_40677

32. ADP:D-glucose 6-phosphotransferase, EC 2.7.1.147
   H(+) + AMP + alpha-D-glucose 6-phosphate(2-) <-> ADP + alpha-D-glucose  (intracellular)
   Genes: BN42_20394 or BN42_40677

33. ADP:D-glucose 6-phosphotransferase, EC 2.7.1.147
   H(+) + AMP + beta-D-glucose 6-phosphate(2-) <-> beta-D-glucose + ADP  (intracellular)
   Genes: BN42_20394 or BN42_40677

34. ADP:D-fructose-6-phosphate 1-phosphotransferase, EC 2.7.1.146
   H(+) + AMP + D-fructofuranose 1,6-bisphosphate(4-) <-> ADP + beta-D-fructofuranose 6-phosphate(2-)  (intracellular)
   Genes: BN42_20946 or BN42_30333 or BN42_41018

35. ATP:3-phospho-D-glycerate 1-phosphotransferase, EC 2.7.2.3
   3-phosphonato-D-glyceroyl phosphate(4-) + ADP <-> 3-phospho-D-glycerate + ATP  (intracellular)
   Genes: BN42_21351

36. Acetate:CoA ligase (AMP-forming), EC 6.2.1.1
   diphosphate(3-) + AMP + acetyl-CoA(4-) <-> CoA + acetate + ATP  (intracellular)
   Genes: BN42_90179

37. Acetate:CoA ligase (ADP-forming), EC 6.2.1.13
   CoA + acetate + ATP <-> acetyl-CoA(4-) + ADP + phosphate  (intracellular)
   Genes: BN42_90179